Glucocorticoid biosynthesis in Homo sapiens
Subsystem of blankName (saracardoso/Metabolic_Models), a genome-scale metabolic model of Homo sapiens. It holds 11 reactions and 8 genes.

1. MAR01979, EC 1.1.1.145
   NAD+ + pregnenolone -> H+ + NADH + pregn-5-ene-3,20-dione  (cytosol)
   Genes: HSD3B1 or HSD3B2
   Evidence: PMID 2243100, 2770297, 1944309, 12832414 Closed in the default model.

2. MAR01980, EC 5.3.3.1
   pregn-5-ene-3,20-dione -> progesterone  (cytosol)
   Genes: HSD3B1 or HSD3B2
   Evidence: PMID 2243100, 2770297, 1944309, 12832414 Closed in the default model.

3. MAR01981, EC 1.14.99.9
   H+ + NADPH + O2 + progesterone -> 17alpha-hydroxyprogesterone + H2O + NADP+  (cytosol)
   Genes: CYP17A1
   Evidence: PMID 10406467

4. MAR01985, EC 1.14.99.-
   17alpha-hydroxyprogesterone + NADPH + O2 -> 4-androstene-3,17-dione + acetate + H2O + NADP+  (cytosol)
   Genes: CYP17A1 or BCO2
   Evidence: PMID 7578007, 10049998, 10049998, 7578007

5. MAR01988, EC 1.14.99.10
   17alpha-hydroxyprogesterone + H+ + NADPH + O2 -> 11-deoxycortisol + H2O + NADP+  (cytosol)
   Genes: CYP21A2
   Evidence: PMID 3487786, 3038528 Closed in the default model.

6. MAR01987, EC 1.14.99.-
   17alpha-hydroxyprogesterone + NADPH + O2 <-> 4-androstene-3,17-dione + acetate + H2O + NADP+  (endoplasmic reticulum)
   Genes: CYP17A1 or BCO2
   Evidence: PMID 7578007, 10049998, 10049998, 7578007

7. MAR01995, EC 1.14.15.4
   11-deoxycortisol + H+ + NADPH + O2 -> cortisol + H2O + NADP+  (mitochondria)
   Genes: CYP11B1 or CYP11B2
   Evidence: PMID 2592361, 1741400, 9536209 Closed in the default model.

8. MAR02000, EC 1.14.15.4, 1.14.99.-
   cortisol + H+ + 2 NADPH + O2 -> 11beta-hydroxyandrost-4-ene-3,17-dione + acetate + 2 H2O + 2 NADP+  (mitochondria)
   Genes: CYP17A1 or CYP11B1 or CYP11B2 or BCO2
   Evidence: PMID 10049998

9. MAR01996, EC 1.1.1.146
   cortisol + NADP+ -> cortisone + H+ + NADPH  (cytosol)
   Genes: HSD11B1
   Evidence: PMID 1885595

10. MAR01999, EC 1.14.15.4, 1.14.99.9
   cortisol + H+ + 2 NADPH + O2 -> 11beta-hydroxyandrost-4-ene-3,17-dione + acetate + 2 H2O + 2 NADP+  (cytosol)
   Genes: CYP17A1 or CYP11B1 or CYP11B2 or BCO2
   Evidence: PMID 10049998

11. MAR02001, EC 1.14.15.4, 1.14.99.-
   cortisol + H+ + 2 NADPH + O2 -> 11beta-hydroxyandrost-4-ene-3,17-dione + acetate + 2 H2O + 2 NADP+  (endoplasmic reticulum)
   Genes: CYP17A1 or CYP11B1 or CYP11B2 or BCO2
   Evidence: PMID 10049998